One subsystem of GCA_003315195.1 (dienerlab/2026_strain_course), a genome-scale metabolic model of an organism or community that the file does not name: 9 reactions and 2 genes.

1. alpha-D-Glucose 1-phosphate 1,6-phosphomutase, EC 5.4.2.2
   Glucose-1-phosphate <-> D-glucose-6-phosphate  (cytosol)
   Genes: QNRV01000005_1_27
   KEGG R08639; MetaNetX MNXR102548

2. D-glucose-6-phosphate aldose-ketose-isomerase, EC 5.3.1.9
   D-glucose-6-phosphate <-> D-fructose-6-phosphate  (cytosol)
   Genes: QNRV01000005_1_26
   KEGG R00771; MetaNetX MNXR106678

3. beta-D-Glucose 6-phosphate ketol-isomerase, EC 5.3.1.9
   beta-D-Glucose 6-phosphate <-> D-fructose-6-phosphate  (cytosol)
   Genes: QNRV01000005_1_26

4. alpha-D-Glucose 6-phosphate ketol-isomerase, EC 5.3.1.9
   D-glucose-6-phosphate <-> beta-D-Glucose 6-phosphate  (cytosol)
   Genes: QNRV01000005_1_26

5. alpha-D-glucose 1,6-phosphomutase, EC 5.4.2.2
   Glucose-1-phosphate <-> beta-D-Glucose 6-phosphate  (cytosol)
   Genes: QNRV01000005_1_27

6. D-Ribose 1,5-phosphomutase, EC 5.4.2.2
   Ribose 1-phosphate <-> ribose-5-phosphate  (cytosol)
   Genes: QNRV01000005_1_27
   MetaNetX MNXR106810

7. alpha-D-Hexose 1-phosphate 1,6-phosphomutase, EC 5.4.2.2
   alpha-D-Hexose 1-phosphate <-> alpha-D-Hexose 6-phosphate  (cytosol)
   Genes: QNRV01000005_1_27
   KEGG R03319; MetaNetX MNXR108091

8. D-Ribose 1,5-phosphomutase, EC 5.4.2.2
   Ribose 1-phosphate <-> alpha-D-Ribose 5-phosphate  (cytosol)
   Genes: QNRV01000005_1_27

9. alpha-D-Glucose 6-phosphate ketol-isomerase, EC 5.3.1.9
   6-O-phosphonato-alpha-D-glucopyranose <-> 6-O-phosphonato-beta-D-fructofuranose  (cytosol)
   Genes: QNRV01000005_1_26

Genes: QNRV01000005_1_26, QNRV01000005_1_27

Subsystem: sucrose degradation IV (sucrose phosphorylase)